One subsystem of Model Exported from COBRA Toolbox (emilpaulitz/PCM), a genome-scale metabolic model of an organism or community that the file does not name: 5926 reactions and 125 genes (part 182 of 223).

reaction | equation | compartment | EC | gene rule | PMID
photosystem II | 2 H2O, water [chloroplast] + 4 H+, proton [chloroplast] + 4 Photon [chloroplast] + 2 Plastoquinone-9 [chloroplast] + 0.00847227 prot_G00024 [chloroplast] + 0.00585607 prot_G00137 [chloroplast] + 0.00852701 prot_G00232 [chloroplast] + 0.0043989 prot_G00284 [chloroplast] + 0.00411388 prot_G00503 [chloroplast] + 0.00354605 prot_G00579 [chloroplast] + 0.0105973 prot_G00800 [chloroplast] + 0.00334461 prot_G00816 [chloroplast] + 0.00747528 prot_G01199 [chloroplast] + 0.0170967 prot_G01601 [chloroplast] + 0.0266649 prot_G01698 [chloroplast] + 0.0118793 prot_G01726 [chloroplast] + 0.0033811 prot_G01765 [chloroplast] + 0.0144323 prot_P56761 [chloroplast] + 0.00342562 prot_P56779 [chloroplast] + 0.00150243 prot_P56781 [chloroplast] + 0.0025454 prot_P56782 [chloroplast] + 0.00239724 prot_P56790 [chloroplast] + 0.00163125 prot_P60129 [chloroplast] + 0.00139477 prot_P61839 [chloroplast] + 0.00161446 prot_P62095 [chloroplast] + 0.00152104 prot_P62100 [chloroplast] + 0.00138054 prot_P62109 [chloroplast] + 0.00172321 prot_P62113 [chloroplast] => O2, oxygen [chloroplast] + 4 H+, proton [thylakoidLumen] + 2 Plastoquinol-9 [chloroplast] | several | 1.10.3.9 | ATTanz_1_CG10040 and ATTanz_1_CG10540 and ATTanz_1_CG11030 and ATTanz_1_CG11360 and ATTanz_1_1G15490 and ATTanz_1_1G42390 and ATTanz_1_1G59910 and ATTanz_1_1G70640 and ATTanz_1_2G14190 and ATTanz_1_2G29960 and ATTanz_1_3G30260 and ATTanz_1_3G46540 and ATTanz_1_4G14150 and AtCg00070 and AtCg00080 and AtCg00220 and AtCg00270 and AtCg00300 and AtCg00550 and AtCg00560 and AtCg00570 and AtCg00580 and AtCg00690 and AtCg00700 | -
photosystem II | 2 H2O, water [chloroplast] + 4 H+, proton [chloroplast] + 4 Photon [chloroplast] + 2 Plastoquinone-9 [chloroplast] + 0.00847227 prot_G00024 [chloroplast] + 0.00585607 prot_G00137 [chloroplast] + 0.00852701 prot_G00232 [chloroplast] + 0.0043989 prot_G00284 [chloroplast] + 0.00411388 prot_G00503 [chloroplast] + 0.00354605 prot_G00579 [chloroplast] + 0.0105973 prot_G00800 [chloroplast] + 0.00334461 prot_G00816 [chloroplast] + 0.00747528 prot_G01199 [chloroplast] + 0.0033811 prot_G01568 [chloroplast] + 0.0266649 prot_G01698 [chloroplast] + 0.0118793 prot_G01726 [chloroplast] + 0.0170967 prot_G01731 [chloroplast] + 0.0144323 prot_P56761 [chloroplast] + 0.00342562 prot_P56779 [chloroplast] + 0.00150243 prot_P56781 [chloroplast] + 0.0025454 prot_P56782 [chloroplast] + 0.00239724 prot_P56790 [chloroplast] + 0.00163125 prot_P60129 [chloroplast] + 0.00139477 prot_P61839 [chloroplast] + 0.00161446 prot_P62095 [chloroplast] + 0.00152104 prot_P62100 [chloroplast] + 0.00138054 prot_P62109 [chloroplast] + 0.00172321 prot_P62113 [chloroplast] => O2, oxygen [chloroplast] + 4 H+, proton [thylakoidLumen] + 2 Plastoquinol-9 [chloroplast] | several | 1.10.3.9 | ATTanz_1_CG10040 and ATTanz_1_CG10540 and ATTanz_1_CG10940 and ATTanz_1_CG11450 and ATTanz_1_1G15490 and ATTanz_1_1G42390 and ATTanz_1_1G59910 and ATTanz_1_1G70640 and ATTanz_1_2G14190 and ATTanz_1_2G29960 and ATTanz_1_3G30260 and ATTanz_1_3G46540 and ATTanz_1_4G14150 and AtCg00070 and AtCg00080 and AtCg00220 and AtCg00270 and AtCg00300 and AtCg00550 and AtCg00560 and AtCg00570 and AtCg00580 and AtCg00690 and AtCg00700 | -
photosystem II | 2 H2O, water [chloroplast] + 4 H+, proton [chloroplast] + 4 Photon [chloroplast] + 2 Plastoquinone-9 [chloroplast] + 0.00847227 prot_G00024 [chloroplast] + 0.00585607 prot_G00137 [chloroplast] + 0.00852701 prot_G00232 [chloroplast] + 0.0043989 prot_G00284 [chloroplast] + 0.00411388 prot_G00503 [chloroplast] + 0.00354605 prot_G00579 [chloroplast] + 0.0105973 prot_G00800 [chloroplast] + 0.00334461 prot_G00816 [chloroplast] + 0.00747528 prot_G01199 [chloroplast] + 0.0170967 prot_G01639 [chloroplast] + 0.0266649 prot_G01698 [chloroplast] + 0.0033811 prot_G01722 [chloroplast] + 0.0118793 prot_G01726 [chloroplast] + 0.0144323 prot_P56761 [chloroplast] + 0.00342562 prot_P56779 [chloroplast] + 0.00150243 prot_P56781 [chloroplast] + 0.0025454 prot_P56782 [chloroplast] + 0.00239724 prot_P56790 [chloroplast] + 0.00163125 prot_P60129 [chloroplast] + 0.00139477 prot_P61839 [chloroplast] + 0.00161446 prot_P62095 [chloroplast] + 0.00152104 prot_P62100 [chloroplast] + 0.00138054 prot_P62109 [chloroplast] + 0.00172321 prot_P62113 [chloroplast] => O2, oxygen [chloroplast] + 4 H+, proton [thylakoidLumen] + 2 Plastoquinol-9 [chloroplast] | several | 1.10.3.9 | ATTanz_1_CG10040 and ATTanz_1_CG10540 and ATTanz_1_CG10930 and ATTanz_1_CG11460 and ATTanz_1_1G15490 and ATTanz_1_1G42390 and ATTanz_1_1G59910 and ATTanz_1_1G70640 and ATTanz_1_2G14190 and ATTanz_1_2G29960 and ATTanz_1_3G30260 and ATTanz_1_3G46540 and ATTanz_1_4G14150 and AtCg00070 and AtCg00080 and AtCg00220 and AtCg00270 and AtCg00300 and AtCg00550 and AtCg00560 and AtCg00570 and AtCg00580 and AtCg00690 and AtCg00700 | -
photosystem II | 2 H2O, water [chloroplast] + 4 H+, proton [chloroplast] + 4 Photon [chloroplast] + 2 Plastoquinone-9 [chloroplast] + 0.00847227 prot_G00024 [chloroplast] + 0.00585607 prot_G00137 [chloroplast] + 0.00852701 prot_G00232 [chloroplast] + 0.0043989 prot_G00284 [chloroplast] + 0.00411388 prot_G00503 [chloroplast] + 0.00354605 prot_G00579 [chloroplast] + 0.0105973 prot_G00800 [chloroplast] + 0.00334461 prot_G00816 [chloroplast] + 0.00747528 prot_G01199 [chloroplast] + 0.0170967 prot_G01639 [chloroplast] + 0.0033811 prot_G01684 [chloroplast] + 0.0118793 prot_G01726 [chloroplast] + 0.014829 prot_G01779 [chloroplast] + 0.0144323 prot_P56761 [chloroplast] + 0.00342562 prot_P56779 [chloroplast] + 0.00150243 prot_P56781 [chloroplast] + 0.0025454 prot_P56782 [chloroplast] + 0.00239724 prot_P56790 [chloroplast] + 0.00163125 prot_P60129 [chloroplast] + 0.00139477 prot_P61839 [chloroplast] + 0.00161446 prot_P62095 [chloroplast] + 0.00152104 prot_P62100 [chloroplast] + 0.00138054 prot_P62109 [chloroplast] + 0.00172321 prot_P62113 [chloroplast] => O2, oxygen [chloroplast] + 4 H+, proton [thylakoidLumen] + 2 Plastoquinol-9 [chloroplast] | several | 1.10.3.9 | ATTanz_1_CG10040 and ATTanz_1_CG10430 and ATTanz_1_CG10930 and ATTanz_1_CG11570 and ATTanz_1_1G15490 and ATTanz_1_1G42390 and ATTanz_1_1G59910 and ATTanz_1_1G70640 and ATTanz_1_2G14190 and ATTanz_1_2G29960 and ATTanz_1_3G30260 and ATTanz_1_3G46540 and ATTanz_1_4G14150 and AtCg00070 and AtCg00080 and AtCg00220 and AtCg00270 and AtCg00300 and AtCg00550 and AtCg00560 and AtCg00570 and AtCg00580 and AtCg00690 and AtCg00700 | -
photosystem II | 2 H2O, water [chloroplast] + 4 H+, proton [chloroplast] + 4 Photon [chloroplast] + 2 Plastoquinone-9 [chloroplast] + 0.00847227 prot_G00024 [chloroplast] + 0.00585607 prot_G00137 [chloroplast] + 0.00852701 prot_G00232 [chloroplast] + 0.0043989 prot_G00284 [chloroplast] + 0.00411388 prot_G00503 [chloroplast] + 0.00354605 prot_G00579 [chloroplast] + 0.0105973 prot_G00800 [chloroplast] + 0.00334461 prot_G00816 [chloroplast] + 0.00747528 prot_G01199 [chloroplast] + 0.0118793 prot_G01589 [chloroplast] + 0.0170967 prot_G01601 [chloroplast] + 0.0033811 prot_G01636 [chloroplast] + 0.0266649 prot_G01696 [chloroplast] + 0.0144323 prot_P56761 [chloroplast] + 0.00342562 prot_P56779 [chloroplast] + 0.00150243 prot_P56781 [chloroplast] + 0.0025454 prot_P56782 [chloroplast] + 0.00239724 prot_P56790 [chloroplast] + 0.00163125 prot_P60129 [chloroplast] + 0.00139477 prot_P61839 [chloroplast] + 0.00161446 prot_P62095 [chloroplast] + 0.00152104 prot_P62100 [chloroplast] + 0.00138054 prot_P62109 [chloroplast] + 0.00172321 prot_P62113 [chloroplast] => O2, oxygen [chloroplast] + 4 H+, proton [thylakoidLumen] + 2 Plastoquinol-9 [chloroplast] | several | 1.10.3.9 | ATTanz_1_CG10300 and ATTanz_1_CG10590 and ATTanz_1_CG11030 and ATTanz_1_CG11040 and ATTanz_1_1G15490 and ATTanz_1_1G42390 and ATTanz_1_1G59910 and ATTanz_1_1G70640 and ATTanz_1_2G14190 and ATTanz_1_2G29960 and ATTanz_1_3G30260 and ATTanz_1_3G46540 and ATTanz_1_4G14150 and AtCg00070 and AtCg00080 and AtCg00220 and AtCg00270 and AtCg00300 and AtCg00550 and AtCg00560 and AtCg00570 and AtCg00580 and AtCg00690 and AtCg00700 | -
photosystem II | 2 H2O, water [chloroplast] + 4 H+, proton [chloroplast] + 4 Photon [chloroplast] + 2 Plastoquinone-9 [chloroplast] + 0.00847227 prot_G00024 [chloroplast] + 0.00585607 prot_G00137 [chloroplast] + 0.00852701 prot_G00232 [chloroplast] + 0.0043989 prot_G00284 [chloroplast] + 0.00411388 prot_G00503 [chloroplast] + 0.00354605 prot_G00579 [chloroplast] + 0.0105973 prot_G00800 [chloroplast] + 0.00334461 prot_G00816 [chloroplast] + 0.00747528 prot_G01199 [chloroplast] + 0.0118793 prot_G01575 [chloroplast] + 0.0266649 prot_G01698 [chloroplast] + 0.0170967 prot_G01717 [chloroplast] + 0.0033811 prot_G01740 [chloroplast] + 0.0144323 prot_P56761 [chloroplast] + 0.00342562 prot_P56779 [chloroplast] + 0.00150243 prot_P56781 [chloroplast] + 0.0025454 prot_P56782 [chloroplast] + 0.00239724 prot_P56790 [chloroplast] + 0.00163125 prot_P60129 [chloroplast] + 0.00139477 prot_P61839 [chloroplast] + 0.00161446 prot_P62095 [chloroplast] + 0.00152104 prot_P62100 [chloroplast] + 0.00138054 prot_P62109 [chloroplast] + 0.00172321 prot_P62113 [chloroplast] => O2, oxygen [chloroplast] + 4 H+, proton [thylakoidLumen] + 2 Plastoquinol-9 [chloroplast] | several | 1.10.3.9 | ATTanz_1_CG10110 and ATTanz_1_CG10540 and ATTanz_1_CG11150 and ATTanz_1_CG11160 and ATTanz_1_1G15490 and ATTanz_1_1G42390 and ATTanz_1_1G59910 and ATTanz_1_1G70640 and ATTanz_1_2G14190 and ATTanz_1_2G29960 and ATTanz_1_3G30260 and ATTanz_1_3G46540 and ATTanz_1_4G14150 and AtCg00070 and AtCg00080 and AtCg00220 and AtCg00270 and AtCg00300 and AtCg00550 and AtCg00560 and AtCg00570 and AtCg00580 and AtCg00690 and AtCg00700 | -
photosystem II | 2 H2O, water [chloroplast] + 4 H+, proton [chloroplast] + 4 Photon [chloroplast] + 2 Plastoquinone-9 [chloroplast] + 0.00847227 prot_G00024 [chloroplast] + 0.00585607 prot_G00137 [chloroplast] + 0.00852701 prot_G00232 [chloroplast] + 0.0043989 prot_G00284 [chloroplast] + 0.00411388 prot_G00503 [chloroplast] + 0.00354605 prot_G00579 [chloroplast] + 0.0105973 prot_G00800 [chloroplast] + 0.00334461 prot_G00816 [chloroplast] + 0.00747528 prot_G01199 [chloroplast] + 0.0033811 prot_G01636 [chloroplast] + 0.0118793 prot_G01726 [chloroplast] + 0.0170967 prot_G01731 [chloroplast] + 0.014829 prot_G01779 [chloroplast] + 0.0144323 prot_P56761 [chloroplast] + 0.00342562 prot_P56779 [chloroplast] + 0.00150243 prot_P56781 [chloroplast] + 0.0025454 prot_P56782 [chloroplast] + 0.00239724 prot_P56790 [chloroplast] + 0.00163125 prot_P60129 [chloroplast] + 0.00139477 prot_P61839 [chloroplast] + 0.00161446 prot_P62095 [chloroplast] + 0.00152104 prot_P62100 [chloroplast] + 0.00138054 prot_P62109 [chloroplast] + 0.00172321 prot_P62113 [chloroplast] => O2, oxygen [chloroplast] + 4 H+, proton [thylakoidLumen] + 2 Plastoquinol-9 [chloroplast] | several | 1.10.3.9 | ATTanz_1_CG10040 and ATTanz_1_CG10430 and ATTanz_1_CG11040 and ATTanz_1_CG11450 and ATTanz_1_1G15490 and ATTanz_1_1G42390 and ATTanz_1_1G59910 and ATTanz_1_1G70640 and ATTanz_1_2G14190 and ATTanz_1_2G29960 and ATTanz_1_3G30260 and ATTanz_1_3G46540 and ATTanz_1_4G14150 and AtCg00070 and AtCg00080 and AtCg00220 and AtCg00270 and AtCg00300 and AtCg00550 and AtCg00560 and AtCg00570 and AtCg00580 and AtCg00690 and AtCg00700 | -
photosystem II | 2 H2O, water [chloroplast] + 4 H+, proton [chloroplast] + 4 Photon [chloroplast] + 2 Plastoquinone-9 [chloroplast] + 0.00847227 prot_G00024 [chloroplast] + 0.00585607 prot_G00137 [chloroplast] + 0.00852701 prot_G00232 [chloroplast] + 0.0043989 prot_G00284 [chloroplast] + 0.00411388 prot_G00503 [chloroplast] + 0.00354605 prot_G00579 [chloroplast] + 0.00334461 prot_G00816 [chloroplast] + 0.00721216 prot_G01079 [chloroplast] + 0.0106338 prot_G01365 [chloroplast] + 0.0033811 prot_G01568 [chloroplast] + 0.0106965 prot_G01588 [chloroplast] + 0.0266649 prot_G01696 [chloroplast] + 0.0170967 prot_G01731 [chloroplast] + 0.0144323 prot_P56761 [chloroplast] + 0.00342562 prot_P56779 [chloroplast] + 0.00150243 prot_P56781 [chloroplast] + 0.0025454 prot_P56782 [chloroplast] + 0.00239724 prot_P56790 [chloroplast] + 0.00163125 prot_P60129 [chloroplast] + 0.00139477 prot_P61839 [chloroplast] + 0.00161446 prot_P62095 [chloroplast] + 0.00152104 prot_P62100 [chloroplast] + 0.00138054 prot_P62109 [chloroplast] + 0.00172321 prot_P62113 [chloroplast] => O2, oxygen [chloroplast] + 4 H+, proton [thylakoidLumen] + 2 Plastoquinol-9 [chloroplast] | several | 1.10.3.9 | ATTanz_1_CG10360 and ATTanz_1_CG10590 and ATTanz_1_CG10940 and ATTanz_1_CG11450 and ATTanz_1_1G15490 and ATTanz_1_1G42390 and ATTanz_1_1G59910 and ATTanz_1_1G70640 and ATTanz_1_2G14190 and ATTanz_1_2G29960 and ATTanz_1_3G30260 and ATTanz_1_4G28350 and ATTanz_1_5G66040 and AtCg00070 and AtCg00080 and AtCg00220 and AtCg00270 and AtCg00300 and AtCg00550 and AtCg00560 and AtCg00570 and AtCg00580 and AtCg00690 and AtCg00700 | -
photosystem II | 2 H2O, water [chloroplast] + 4 H+, proton [chloroplast] + 4 Photon [chloroplast] + 2 Plastoquinone-9 [chloroplast] + 0.00847227 prot_G00024 [chloroplast] + 0.00585607 prot_G00137 [chloroplast] + 0.00852701 prot_G00232 [chloroplast] + 0.0043989 prot_G00284 [chloroplast] + 0.00411388 prot_G00503 [chloroplast] + 0.00354605 prot_G00579 [chloroplast] + 0.0105973 prot_G00800 [chloroplast] + 0.00334461 prot_G00816 [chloroplast] + 0.00747528 prot_G01199 [chloroplast] + 0.0170967 prot_G01601 [chloroplast] + 0.0033811 prot_G01722 [chloroplast] + 0.0118793 prot_G01726 [chloroplast] + 0.014829 prot_G01779 [chloroplast] + 0.0144323 prot_P56761 [chloroplast] + 0.00342562 prot_P56779 [chloroplast] + 0.00150243 prot_P56781 [chloroplast] + 0.0025454 prot_P56782 [chloroplast] + 0.00239724 prot_P56790 [chloroplast] + 0.00163125 prot_P60129 [chloroplast] + 0.00139477 prot_P61839 [chloroplast] + 0.00161446 prot_P62095 [chloroplast] + 0.00152104 prot_P62100 [chloroplast] + 0.00138054 prot_P62109 [chloroplast] + 0.00172321 prot_P62113 [chloroplast] => O2, oxygen [chloroplast] + 4 H+, proton [thylakoidLumen] + 2 Plastoquinol-9 [chloroplast] | several | 1.10.3.9 | ATTanz_1_CG10040 and ATTanz_1_CG10430 and ATTanz_1_CG11030 and ATTanz_1_CG11460 and ATTanz_1_1G15490 and ATTanz_1_1G42390 and ATTanz_1_1G59910 and ATTanz_1_1G70640 and ATTanz_1_2G14190 and ATTanz_1_2G29960 and ATTanz_1_3G30260 and ATTanz_1_3G46540 and ATTanz_1_4G14150 and AtCg00070 and AtCg00080 and AtCg00220 and AtCg00270 and AtCg00300 and AtCg00550 and AtCg00560 and AtCg00570 and AtCg00580 and AtCg00690 and AtCg00700 | -
photosystem II | 2 H2O, water [chloroplast] + 4 H+, proton [chloroplast] + 4 Photon [chloroplast] + 2 Plastoquinone-9 [chloroplast] + 0.00847227 prot_G00024 [chloroplast] + 0.00585607 prot_G00137 [chloroplast] + 0.00852701 prot_G00232 [chloroplast] + 0.0043989 prot_G00284 [chloroplast] + 0.00411388 prot_G00503 [chloroplast] + 0.00354605 prot_G00579 [chloroplast] + 0.0105973 prot_G00800 [chloroplast] + 0.00334461 prot_G00816 [chloroplast] + 0.00747528 prot_G01199 [chloroplast] + 0.0033811 prot_G01568 [chloroplast] + 0.0106965 prot_G01588 [chloroplast] + 0.0266649 prot_G01619 [chloroplast] + 0.0170967 prot_G01717 [chloroplast] + 0.0144323 prot_P56761 [chloroplast] + 0.00342562 prot_P56779 [chloroplast] + 0.00150243 prot_P56781 [chloroplast] + 0.0025454 prot_P56782 [chloroplast] + 0.00239724 prot_P56790 [chloroplast] + 0.00163125 prot_P60129 [chloroplast] + 0.00139477 prot_P61839 [chloroplast] + 0.00161446 prot_P62095 [chloroplast] + 0.00152104 prot_P62100 [chloroplast] + 0.00138054 prot_P62109 [chloroplast] + 0.00172321 prot_P62113 [chloroplast] => O2, oxygen [chloroplast] + 4 H+, proton [thylakoidLumen] + 2 Plastoquinol-9 [chloroplast] | several | 1.10.3.9 | ATTanz_1_CG10360 and ATTanz_1_CG10500 and ATTanz_1_CG10940 and ATTanz_1_CG11150 and ATTanz_1_1G15490 and ATTanz_1_1G42390 and ATTanz_1_1G59910 and ATTanz_1_1G70640 and ATTanz_1_2G14190 and ATTanz_1_2G29960 and ATTanz_1_3G30260 and ATTanz_1_3G46540 and ATTanz_1_4G14150 and AtCg00070 and AtCg00080 and AtCg00220 and AtCg00270 and AtCg00300 and AtCg00550 and AtCg00560 and AtCg00570 and AtCg00580 and AtCg00690 and AtCg00700 | -
photosystem II | 2 H2O, water [chloroplast] + 4 H+, proton [chloroplast] + 4 Photon [chloroplast] + 2 Plastoquinone-9 [chloroplast] + 0.00847227 prot_G00024 [chloroplast] + 0.00585607 prot_G00137 [chloroplast] + 0.00852701 prot_G00232 [chloroplast] + 0.0043989 prot_G00284 [chloroplast] + 0.00411388 prot_G00503 [chloroplast] + 0.00354605 prot_G00579 [chloroplast] + 0.0105973 prot_G00800 [chloroplast] + 0.00334461 prot_G00816 [chloroplast] + 0.00747528 prot_G01199 [chloroplast] + 0.0106965 prot_G01588 [chloroplast] + 0.0266649 prot_G01619 [chloroplast] + 0.0170967 prot_G01639 [chloroplast] + 0.0033811 prot_G01740 [chloroplast] + 0.0144323 prot_P56761 [chloroplast] + 0.00342562 prot_P56779 [chloroplast] + 0.00150243 prot_P56781 [chloroplast] + 0.0025454 prot_P56782 [chloroplast] + 0.00239724 prot_P56790 [chloroplast] + 0.00163125 prot_P60129 [chloroplast] + 0.00139477 prot_P61839 [chloroplast] + 0.00161446 prot_P62095 [chloroplast] + 0.00152104 prot_P62100 [chloroplast] + 0.00138054 prot_P62109 [chloroplast] + 0.00172321 prot_P62113 [chloroplast] => O2, oxygen [chloroplast] + 4 H+, proton [thylakoidLumen] + 2 Plastoquinol-9 [chloroplast] | several | 1.10.3.9 | ATTanz_1_CG10360 and ATTanz_1_CG10500 and ATTanz_1_CG10930 and ATTanz_1_CG11160 and ATTanz_1_1G15490 and ATTanz_1_1G42390 and ATTanz_1_1G59910 and ATTanz_1_1G70640 and ATTanz_1_2G14190 and ATTanz_1_2G29960 and ATTanz_1_3G30260 and ATTanz_1_3G46540 and ATTanz_1_4G14150 and AtCg00070 and AtCg00080 and AtCg00220 and AtCg00270 and AtCg00300 and AtCg00550 and AtCg00560 and AtCg00570 and AtCg00580 and AtCg00690 and AtCg00700 | -
photosystem II | 2 H2O, water [chloroplast] + 4 H+, proton [chloroplast] + 4 Photon [chloroplast] + 2 Plastoquinone-9 [chloroplast] + 0.00847227 prot_G00024 [chloroplast] + 0.00585607 prot_G00137 [chloroplast] + 0.00852701 prot_G00232 [chloroplast] + 0.0043989 prot_G00284 [chloroplast] + 0.00411388 prot_G00503 [chloroplast] + 0.00354605 prot_G00579 [chloroplast] + 0.0105973 prot_G00800 [chloroplast] + 0.00334461 prot_G00816 [chloroplast] + 0.00747528 prot_G01199 [chloroplast] + 0.0162694 prot_G01576 [chloroplast] + 0.0106965 prot_G01588 [chloroplast] + 0.0266649 prot_G01619 [chloroplast] + 0.0033811 prot_G01765 [chloroplast] + 0.0144323 prot_P56761 [chloroplast] + 0.00342562 prot_P56779 [chloroplast] + 0.00150243 prot_P56781 [chloroplast] + 0.0025454 prot_P56782 [chloroplast] + 0.00239724 prot_P56790 [chloroplast] + 0.00163125 prot_P60129 [chloroplast] + 0.00139477 prot_P61839 [chloroplast] + 0.00161446 prot_P62095 [chloroplast] + 0.00152104 prot_P62100 [chloroplast] + 0.00138054 prot_P62109 [chloroplast] + 0.00172321 prot_P62113 [chloroplast] => O2, oxygen [chloroplast] + 4 H+, proton [thylakoidLumen] + 2 Plastoquinol-9 [chloroplast] | several | 1.10.3.9 | ATTanz_1_CG10360 and ATTanz_1_CG10500 and ATTanz_1_CG10730 and ATTanz_1_CG11360 and ATTanz_1_1G15490 and ATTanz_1_1G42390 and ATTanz_1_1G59910 and ATTanz_1_1G70640 and ATTanz_1_2G14190 and ATTanz_1_2G29960 and ATTanz_1_3G30260 and ATTanz_1_3G46540 and ATTanz_1_4G14150 and AtCg00070 and AtCg00080 and AtCg00220 and AtCg00270 and AtCg00300 and AtCg00550 and AtCg00560 and AtCg00570 and AtCg00580 and AtCg00690 and AtCg00700 | -
photosystem II | 2 H2O, water [chloroplast] + 4 H+, proton [chloroplast] + 4 Photon [chloroplast] + 2 Plastoquinone-9 [chloroplast] + 0.00847227 prot_G00024 [chloroplast] + 0.00585607 prot_G00137 [chloroplast] + 0.00852701 prot_G00232 [chloroplast] + 0.0043989 prot_G00284 [chloroplast] + 0.00411388 prot_G00503 [chloroplast] + 0.00354605 prot_G00579 [chloroplast] + 0.0105973 prot_G00800 [chloroplast] + 0.00334461 prot_G00816 [chloroplast] + 0.00747528 prot_G01199 [chloroplast] + 0.0118793 prot_G01575 [chloroplast] + 0.0162694 prot_G01576 [chloroplast] + 0.0033811 prot_G01684 [chloroplast] + 0.0266649 prot_G01698 [chloroplast] + 0.0144323 prot_P56761 [chloroplast] + 0.00342562 prot_P56779 [chloroplast] + 0.00150243 prot_P56781 [chloroplast] + 0.0025454 prot_P56782 [chloroplast] + 0.00239724 prot_P56790 [chloroplast] + 0.00163125 prot_P60129 [chloroplast] + 0.00139477 prot_P61839 [chloroplast] + 0.00161446 prot_P62095 [chloroplast] + 0.00152104 prot_P62100 [chloroplast] + 0.00138054 prot_P62109 [chloroplast] + 0.00172321 prot_P62113 [chloroplast] => O2, oxygen [chloroplast] + 4 H+, proton [thylakoidLumen] + 2 Plastoquinol-9 [chloroplast] | several | 1.10.3.9 | ATTanz_1_CG10110 and ATTanz_1_CG10540 and ATTanz_1_CG10730 and ATTanz_1_CG11570 and ATTanz_1_1G15490 and ATTanz_1_1G42390 and ATTanz_1_1G59910 and ATTanz_1_1G70640 and ATTanz_1_2G14190 and ATTanz_1_2G29960 and ATTanz_1_3G30260 and ATTanz_1_3G46540 and ATTanz_1_4G14150 and AtCg00070 and AtCg00080 and AtCg00220 and AtCg00270 and AtCg00300 and AtCg00550 and AtCg00560 and AtCg00570 and AtCg00580 and AtCg00690 and AtCg00700 | -
photosystem II | 2 H2O, water [chloroplast] + 4 H+, proton [chloroplast] + 4 Photon [chloroplast] + 2 Plastoquinone-9 [chloroplast] + 0.00847227 prot_G00024 [chloroplast] + 0.00585607 prot_G00137 [chloroplast] + 0.00852701 prot_G00232 [chloroplast] + 0.0043989 prot_G00284 [chloroplast] + 0.00411388 prot_G00503 [chloroplast] + 0.00354605 prot_G00579 [chloroplast] + 0.0105973 prot_G00800 [chloroplast] + 0.00334461 prot_G00816 [chloroplast] + 0.00747528 prot_G01199 [chloroplast] + 0.0118793 prot_G01575 [chloroplast] + 0.0170967 prot_G01673 [chloroplast] + 0.0033811 prot_G01740 [chloroplast] + 0.014829 prot_G01779 [chloroplast] + 0.0144323 prot_P56761 [chloroplast] + 0.00342562 prot_P56779 [chloroplast] + 0.00150243 prot_P56781 [chloroplast] + 0.0025454 prot_P56782 [chloroplast] + 0.00239724 prot_P56790 [chloroplast] + 0.00163125 prot_P60129 [chloroplast] + 0.00139477 prot_P61839 [chloroplast] + 0.00161446 prot_P62095 [chloroplast] + 0.00152104 prot_P62100 [chloroplast] + 0.00138054 prot_P62109 [chloroplast] + 0.00172321 prot_P62113 [chloroplast] => O2, oxygen [chloroplast] + 4 H+, proton [thylakoidLumen] + 2 Plastoquinol-9 [chloroplast] | several | 1.10.3.9 | ATTanz_1_CG10110 and ATTanz_1_CG10430 and ATTanz_1_CG11160 and ATTanz_1_CG11250 and ATTanz_1_1G15490 and ATTanz_1_1G42390 and ATTanz_1_1G59910 and ATTanz_1_1G70640 and ATTanz_1_2G14190 and ATTanz_1_2G29960 and ATTanz_1_3G30260 and ATTanz_1_3G46540 and ATTanz_1_4G14150 and AtCg00070 and AtCg00080 and AtCg00220 and AtCg00270 and AtCg00300 and AtCg00550 and AtCg00560 and AtCg00570 and AtCg00580 and AtCg00690 and AtCg00700 | -
photosystem II | 2 H2O, water [chloroplast] + 4 H+, proton [chloroplast] + 4 Photon [chloroplast] + 2 Plastoquinone-9 [chloroplast] + 0.00847227 prot_G00024 [chloroplast] + 0.00585607 prot_G00137 [chloroplast] + 0.00852701 prot_G00232 [chloroplast] + 0.0043989 prot_G00284 [chloroplast] + 0.00411388 prot_G00503 [chloroplast] + 0.00354605 prot_G00579 [chloroplast] + 0.0105973 prot_G00800 [chloroplast] + 0.00334461 prot_G00816 [chloroplast] + 0.00747528 prot_G01199 [chloroplast] + 0.0118793 prot_G01575 [chloroplast] + 0.0033811 prot_G01664 [chloroplast] + 0.0170967 prot_G01717 [chloroplast] + 0.014829 prot_G01779 [chloroplast] + 0.0144323 prot_P56761 [chloroplast] + 0.00342562 prot_P56779 [chloroplast] + 0.00150243 prot_P56781 [chloroplast] + 0.0025454 prot_P56782 [chloroplast] + 0.00239724 prot_P56790 [chloroplast] + 0.00163125 prot_P60129 [chloroplast] + 0.00139477 prot_P61839 [chloroplast] + 0.00161446 prot_P62095 [chloroplast] + 0.00152104 prot_P62100 [chloroplast] + 0.00138054 prot_P62109 [chloroplast] + 0.00172321 prot_P62113 [chloroplast] => O2, oxygen [chloroplast] + 4 H+, proton [thylakoidLumen] + 2 Plastoquinol-9 [chloroplast] | several | 1.10.3.9 | ATTanz_1_CG10110 and ATTanz_1_CG10430 and ATTanz_1_CG11150 and ATTanz_1_CG11260 and ATTanz_1_1G15490 and ATTanz_1_1G42390 and ATTanz_1_1G59910 and ATTanz_1_1G70640 and ATTanz_1_2G14190 and ATTanz_1_2G29960 and ATTanz_1_3G30260 and ATTanz_1_3G46540 and ATTanz_1_4G14150 and AtCg00070 and AtCg00080 and AtCg00220 and AtCg00270 and AtCg00300 and AtCg00550 and AtCg00560 and AtCg00570 and AtCg00580 and AtCg00690 and AtCg00700 | -
photosystem II | 2 H2O, water [chloroplast] + 4 H+, proton [chloroplast] + 4 Photon [chloroplast] + 2 Plastoquinone-9 [chloroplast] + 0.00847227 prot_G00024 [chloroplast] + 0.00585607 prot_G00137 [chloroplast] + 0.00852701 prot_G00232 [chloroplast] + 0.0043989 prot_G00284 [chloroplast] + 0.00411388 prot_G00503 [chloroplast] + 0.00354605 prot_G00579 [chloroplast] + 0.0105973 prot_G00800 [chloroplast] + 0.00334461 prot_G00816 [chloroplast] + 0.00747528 prot_G01199 [chloroplast] + 0.0266649 prot_G01619 [chloroplast] + 0.0170967 prot_G01673 [chloroplast] + 0.0118793 prot_G01726 [chloroplast] + 0.0033811 prot_G01740 [chloroplast] + 0.0144323 prot_P56761 [chloroplast] + 0.00342562 prot_P56779 [chloroplast] + 0.00150243 prot_P56781 [chloroplast] + 0.0025454 prot_P56782 [chloroplast] + 0.00239724 prot_P56790 [chloroplast] + 0.00163125 prot_P60129 [chloroplast] + 0.00139477 prot_P61839 [chloroplast] + 0.00161446 prot_P62095 [chloroplast] + 0.00152104 prot_P62100 [chloroplast] + 0.00138054 prot_P62109 [chloroplast] + 0.00172321 prot_P62113 [chloroplast] => O2, oxygen [chloroplast] + 4 H+, proton [thylakoidLumen] + 2 Plastoquinol-9 [chloroplast] | several | 1.10.3.9 | ATTanz_1_CG10040 and ATTanz_1_CG10500 and ATTanz_1_CG11160 and ATTanz_1_CG11250 and ATTanz_1_1G15490 and ATTanz_1_1G42390 and ATTanz_1_1G59910 and ATTanz_1_1G70640 and ATTanz_1_2G14190 and ATTanz_1_2G29960 and ATTanz_1_3G30260 and ATTanz_1_3G46540 and ATTanz_1_4G14150 and AtCg00070 and AtCg00080 and AtCg00220 and AtCg00270 and AtCg00300 and AtCg00550 and AtCg00560 and AtCg00570 and AtCg00580 and AtCg00690 and AtCg00700 | -
photosystem II | 2 H2O, water [chloroplast] + 4 H+, proton [chloroplast] + 4 Photon [chloroplast] + 2 Plastoquinone-9 [chloroplast] + 0.00847227 prot_G00024 [chloroplast] + 0.00585607 prot_G00137 [chloroplast] + 0.00852701 prot_G00232 [chloroplast] + 0.0043989 prot_G00284 [chloroplast] + 0.00411388 prot_G00503 [chloroplast] + 0.00354605 prot_G00579 [chloroplast] + 0.0105973 prot_G00800 [chloroplast] + 0.00334461 prot_G00816 [chloroplast] + 0.00747528 prot_G01199 [chloroplast] + 0.0266649 prot_G01619 [chloroplast] + 0.0033811 prot_G01664 [chloroplast] + 0.0170967 prot_G01717 [chloroplast] + 0.0118793 prot_G01726 [chloroplast] + 0.0144323 prot_P56761 [chloroplast] + 0.00342562 prot_P56779 [chloroplast] + 0.00150243 prot_P56781 [chloroplast] + 0.0025454 prot_P56782 [chloroplast] + 0.00239724 prot_P56790 [chloroplast] + 0.00163125 prot_P60129 [chloroplast] + 0.00139477 prot_P61839 [chloroplast] + 0.00161446 prot_P62095 [chloroplast] + 0.00152104 prot_P62100 [chloroplast] + 0.00138054 prot_P62109 [chloroplast] + 0.00172321 prot_P62113 [chloroplast] => O2, oxygen [chloroplast] + 4 H+, proton [thylakoidLumen] + 2 Plastoquinol-9 [chloroplast] | several | 1.10.3.9 | ATTanz_1_CG10040 and ATTanz_1_CG10500 and ATTanz_1_CG11150 and ATTanz_1_CG11260 and ATTanz_1_1G15490 and ATTanz_1_1G42390 and ATTanz_1_1G59910 and ATTanz_1_1G70640 and ATTanz_1_2G14190 and ATTanz_1_2G29960 and ATTanz_1_3G30260 and ATTanz_1_3G46540 and ATTanz_1_4G14150 and AtCg00070 and AtCg00080 and AtCg00220 and AtCg00270 and AtCg00300 and AtCg00550 and AtCg00560 and AtCg00570 and AtCg00580 and AtCg00690 and AtCg00700 | -
photosystem II | 2 H2O, water [chloroplast] + 4 H+, proton [chloroplast] + 4 Photon [chloroplast] + 2 Plastoquinone-9 [chloroplast] + 0.00847227 prot_G00024 [chloroplast] + 0.00585607 prot_G00137 [chloroplast] + 0.00852701 prot_G00232 [chloroplast] + 0.0043989 prot_G00284 [chloroplast] + 0.00411388 prot_G00503 [chloroplast] + 0.00354605 prot_G00579 [chloroplast] + 0.0105973 prot_G00800 [chloroplast] + 0.00334461 prot_G00816 [chloroplast] + 0.00747528 prot_G01199 [chloroplast] + 0.0162694 prot_G01576 [chloroplast] + 0.0106965 prot_G01588 [chloroplast] + 0.0033811 prot_G01664 [chloroplast] + 0.0266649 prot_G01696 [chloroplast] + 0.0144323 prot_P56761 [chloroplast] + 0.00342562 prot_P56779 [chloroplast] + 0.00150243 prot_P56781 [chloroplast] + 0.0025454 prot_P56782 [chloroplast] + 0.00239724 prot_P56790 [chloroplast] + 0.00163125 prot_P60129 [chloroplast] + 0.00139477 prot_P61839 [chloroplast] + 0.00161446 prot_P62095 [chloroplast] + 0.00152104 prot_P62100 [chloroplast] + 0.00138054 prot_P62109 [chloroplast] + 0.00172321 prot_P62113 [chloroplast] => O2, oxygen [chloroplast] + 4 H+, proton [thylakoidLumen] + 2 Plastoquinol-9 [chloroplast] | several | 1.10.3.9 | ATTanz_1_CG10360 and ATTanz_1_CG10590 and ATTanz_1_CG10730 and ATTanz_1_CG11260 and ATTanz_1_1G15490 and ATTanz_1_1G42390 and ATTanz_1_1G59910 and ATTanz_1_1G70640 and ATTanz_1_2G14190 and ATTanz_1_2G29960 and ATTanz_1_3G30260 and ATTanz_1_3G46540 and ATTanz_1_4G14150 and AtCg00070 and AtCg00080 and AtCg00220 and AtCg00270 and AtCg00300 and AtCg00550 and AtCg00560 and AtCg00570 and AtCg00580 and AtCg00690 and AtCg00700 | -
photosystem II | 2 H2O, water [chloroplast] + 4 H+, proton [chloroplast] + 4 Photon [chloroplast] + 2 Plastoquinone-9 [chloroplast] + 0.00847227 prot_G00024 [chloroplast] + 0.00585607 prot_G00137 [chloroplast] + 0.00852701 prot_G00232 [chloroplast] + 0.0043989 prot_G00284 [chloroplast] + 0.00411388 prot_G00503 [chloroplast] + 0.00354605 prot_G00579 [chloroplast] + 0.00334461 prot_G00816 [chloroplast] + 0.00721216 prot_G01079 [chloroplast] + 0.0106338 prot_G01365 [chloroplast] + 0.0106965 prot_G01588 [chloroplast] + 0.0170967 prot_G01639 [chloroplast] + 0.0266649 prot_G01696 [chloroplast] + 0.0033811 prot_G01722 [chloroplast] + 0.0144323 prot_P56761 [chloroplast] + 0.00342562 prot_P56779 [chloroplast] + 0.00150243 prot_P56781 [chloroplast] + 0.0025454 prot_P56782 [chloroplast] + 0.00239724 prot_P56790 [chloroplast] + 0.00163125 prot_P60129 [chloroplast] + 0.00139477 prot_P61839 [chloroplast] + 0.00161446 prot_P62095 [chloroplast] + 0.00152104 prot_P62100 [chloroplast] + 0.00138054 prot_P62109 [chloroplast] + 0.00172321 prot_P62113 [chloroplast] => O2, oxygen [chloroplast] + 4 H+, proton [thylakoidLumen] + 2 Plastoquinol-9 [chloroplast] | several | 1.10.3.9 | ATTanz_1_CG10360 and ATTanz_1_CG10590 and ATTanz_1_CG10930 and ATTanz_1_CG11460 and ATTanz_1_1G15490 and ATTanz_1_1G42390 and ATTanz_1_1G59910 and ATTanz_1_1G70640 and ATTanz_1_2G14190 and ATTanz_1_2G29960 and ATTanz_1_3G30260 and ATTanz_1_4G28350 and ATTanz_1_5G66040 and AtCg00070 and AtCg00080 and AtCg00220 and AtCg00270 and AtCg00300 and AtCg00550 and AtCg00560 and AtCg00570 and AtCg00580 and AtCg00690 and AtCg00700 | -
photosystem II | 2 H2O, water [chloroplast] + 4 H+, proton [chloroplast] + 4 Photon [chloroplast] + 2 Plastoquinone-9 [chloroplast] + 0.00847227 prot_G00024 [chloroplast] + 0.00585607 prot_G00137 [chloroplast] + 0.00852701 prot_G00232 [chloroplast] + 0.0043989 prot_G00284 [chloroplast] + 0.00411388 prot_G00503 [chloroplast] + 0.00354605 prot_G00579 [chloroplast] + 0.0105973 prot_G00800 [chloroplast] + 0.00334461 prot_G00816 [chloroplast] + 0.00747528 prot_G01199 [chloroplast] + 0.0118793 prot_G01575 [chloroplast] + 0.0033811 prot_G01636 [chloroplast] + 0.0170967 prot_G01673 [chloroplast] + 0.0266649 prot_G01698 [chloroplast] + 0.0144323 prot_P56761 [chloroplast] + 0.00342562 prot_P56779 [chloroplast] + 0.00150243 prot_P56781 [chloroplast] + 0.0025454 prot_P56782 [chloroplast] + 0.00239724 prot_P56790 [chloroplast] + 0.00163125 prot_P60129 [chloroplast] + 0.00139477 prot_P61839 [chloroplast] + 0.00161446 prot_P62095 [chloroplast] + 0.00152104 prot_P62100 [chloroplast] + 0.00138054 prot_P62109 [chloroplast] + 0.00172321 prot_P62113 [chloroplast] => O2, oxygen [chloroplast] + 4 H+, proton [thylakoidLumen] + 2 Plastoquinol-9 [chloroplast] | several | 1.10.3.9 | ATTanz_1_CG10110 and ATTanz_1_CG10540 and ATTanz_1_CG11040 and ATTanz_1_CG11250 and ATTanz_1_1G15490 and ATTanz_1_1G42390 and ATTanz_1_1G59910 and ATTanz_1_1G70640 and ATTanz_1_2G14190 and ATTanz_1_2G29960 and ATTanz_1_3G30260 and ATTanz_1_3G46540 and ATTanz_1_4G14150 and AtCg00070 and AtCg00080 and AtCg00220 and AtCg00270 and AtCg00300 and AtCg00550 and AtCg00560 and AtCg00570 and AtCg00580 and AtCg00690 and AtCg00700 | -
photosystem II | 2 H2O, water [chloroplast] + 4 H+, proton [chloroplast] + 4 Photon [chloroplast] + 2 Plastoquinone-9 [chloroplast] + 0.00847227 prot_G00024 [chloroplast] + 0.00585607 prot_G00137 [chloroplast] + 0.00852701 prot_G00232 [chloroplast] + 0.0043989 prot_G00284 [chloroplast] + 0.00411388 prot_G00503 [chloroplast] + 0.00354605 prot_G00579 [chloroplast] + 0.0105973 prot_G00800 [chloroplast] + 0.00334461 prot_G00816 [chloroplast] + 0.00747528 prot_G01199 [chloroplast] + 0.0118793 prot_G01575 [chloroplast] + 0.0170967 prot_G01601 [chloroplast] + 0.0033811 prot_G01664 [chloroplast] + 0.0266649 prot_G01698 [chloroplast] + 0.0144323 prot_P56761 [chloroplast] + 0.00342562 prot_P56779 [chloroplast] + 0.00150243 prot_P56781 [chloroplast] + 0.0025454 prot_P56782 [chloroplast] + 0.00239724 prot_P56790 [chloroplast] + 0.00163125 prot_P60129 [chloroplast] + 0.00139477 prot_P61839 [chloroplast] + 0.00161446 prot_P62095 [chloroplast] + 0.00152104 prot_P62100 [chloroplast] + 0.00138054 prot_P62109 [chloroplast] + 0.00172321 prot_P62113 [chloroplast] => O2, oxygen [chloroplast] + 4 H+, proton [thylakoidLumen] + 2 Plastoquinol-9 [chloroplast] | several | 1.10.3.9 | ATTanz_1_CG10110 and ATTanz_1_CG10540 and ATTanz_1_CG11030 and ATTanz_1_CG11260 and ATTanz_1_1G15490 and ATTanz_1_1G42390 and ATTanz_1_1G59910 and ATTanz_1_1G70640 and ATTanz_1_2G14190 and ATTanz_1_2G29960 and ATTanz_1_3G30260 and ATTanz_1_3G46540 and ATTanz_1_4G14150 and AtCg00070 and AtCg00080 and AtCg00220 and AtCg00270 and AtCg00300 and AtCg00550 and AtCg00560 and AtCg00570 and AtCg00580 and AtCg00690 and AtCg00700 | -
photosystem II | 2 H2O, water [chloroplast] + 4 H+, proton [chloroplast] + 4 Photon [chloroplast] + 2 Plastoquinone-9 [chloroplast] + 0.00847227 prot_G00024 [chloroplast] + 0.00585607 prot_G00137 [chloroplast] + 0.00852701 prot_G00232 [chloroplast] + 0.0043989 prot_G00284 [chloroplast] + 0.00411388 prot_G00503 [chloroplast] + 0.00354605 prot_G00579 [chloroplast] + 0.0105973 prot_G00800 [chloroplast] + 0.00334461 prot_G00816 [chloroplast] + 0.00747528 prot_G01199 [chloroplast] + 0.0033811 prot_G01568 [chloroplast] + 0.0118793 prot_G01575 [chloroplast] + 0.0266649 prot_G01698 [chloroplast] + 0.0167511 prot_G01767 [chloroplast] + 0.0144323 prot_P56761 [chloroplast] + 0.00342562 prot_P56779 [chloroplast] + 0.00150243 prot_P56781 [chloroplast] + 0.0025454 prot_P56782 [chloroplast] + 0.00239724 prot_P56790 [chloroplast] + 0.00163125 prot_P60129 [chloroplast] + 0.00139477 prot_P61839 [chloroplast] + 0.00161446 prot_P62095 [chloroplast] + 0.00152104 prot_P62100 [chloroplast] + 0.00138054 prot_P62109 [chloroplast] + 0.00172321 prot_P62113 [chloroplast] => O2, oxygen [chloroplast] + 4 H+, proton [thylakoidLumen] + 2 Plastoquinol-9 [chloroplast] | several | 1.10.3.9 | ATTanz_1_CG10110 and ATTanz_1_CG10540 and ATTanz_1_CG10940 and ATTanz_1_CG11350 and ATTanz_1_1G15490 and ATTanz_1_1G42390 and ATTanz_1_1G59910 and ATTanz_1_1G70640 and ATTanz_1_2G14190 and ATTanz_1_2G29960 and ATTanz_1_3G30260 and ATTanz_1_3G46540 and ATTanz_1_4G14150 and AtCg00070 and AtCg00080 and AtCg00220 and AtCg00270 and AtCg00300 and AtCg00550 and AtCg00560 and AtCg00570 and AtCg00580 and AtCg00690 and AtCg00700 | -
photosystem II | 2 H2O, water [chloroplast] + 4 H+, proton [chloroplast] + 4 Photon [chloroplast] + 2 Plastoquinone-9 [chloroplast] + 0.00847227 prot_G00024 [chloroplast] + 0.00585607 prot_G00137 [chloroplast] + 0.00852701 prot_G00232 [chloroplast] + 0.0043989 prot_G00284 [chloroplast] + 0.00411388 prot_G00503 [chloroplast] + 0.00354605 prot_G00579 [chloroplast] + 0.0105973 prot_G00800 [chloroplast] + 0.00334461 prot_G00816 [chloroplast] + 0.00747528 prot_G01199 [chloroplast] + 0.0118793 prot_G01575 [chloroplast] + 0.0170967 prot_G01639 [chloroplast] + 0.0266649 prot_G01698 [chloroplast] + 0.0033811 prot_G01765 [chloroplast] + 0.0144323 prot_P56761 [chloroplast] + 0.00342562 prot_P56779 [chloroplast] + 0.00150243 prot_P56781 [chloroplast] + 0.0025454 prot_P56782 [chloroplast] + 0.00239724 prot_P56790 [chloroplast] + 0.00163125 prot_P60129 [chloroplast] + 0.00139477 prot_P61839 [chloroplast] + 0.00161446 prot_P62095 [chloroplast] + 0.00152104 prot_P62100 [chloroplast] + 0.00138054 prot_P62109 [chloroplast] + 0.00172321 prot_P62113 [chloroplast] => O2, oxygen [chloroplast] + 4 H+, proton [thylakoidLumen] + 2 Plastoquinol-9 [chloroplast] | several | 1.10.3.9 | ATTanz_1_CG10110 and ATTanz_1_CG10540 and ATTanz_1_CG10930 and ATTanz_1_CG11360 and ATTanz_1_1G15490 and ATTanz_1_1G42390 and ATTanz_1_1G59910 and ATTanz_1_1G70640 and ATTanz_1_2G14190 and ATTanz_1_2G29960 and ATTanz_1_3G30260 and ATTanz_1_3G46540 and ATTanz_1_4G14150 and AtCg00070 and AtCg00080 and AtCg00220 and AtCg00270 and AtCg00300 and AtCg00550 and AtCg00560 and AtCg00570 and AtCg00580 and AtCg00690 and AtCg00700 | -

Subsystem: Lightreactions